One subsystem of 518.0 (lanl/friendlyNets), a genome-scale metabolic model of Bordetella bronchiseptica: 7 reactions and 9 genes.
The model file names no subsystems; reactions are grouped by the subsystem or pathway that their identifiers have in BiGG, VMH, KEGG or MetaCyc, so a group may be only a fragment of its pathway.

1. sedoheptulose-7-phosphate:D-glyceraldehyde-3-phosphate glyceronetransferase, EC 2.2.1.2
   Sedoheptulose7-phosphate + Glyceraldehyde3-phosphate ⇌ D-fructose-6-phosphate + D-Erythrose4-phosphate  (cytosol)
   Genes: QIY02182.1

2. Sedoheptulose-7-phosphate:D-glyceraldehyde-3-phosphate glycolaldehyde transferase, EC 2.2.1.1
   Glyceraldehyde3-phosphate + Sedoheptulose7-phosphate ⇌ ribose-5-phosphate + D-Xylulose5-phosphate  (cytosol)
   Genes: QIY02119.1

3. D-ribose-5-phosphate aldose-ketose-isomerase, EC 5.3.1.6
   ribose-5-phosphate ⇌ D-Ribulose5-phosphate  (cytosol)
   Genes: QIX99448.1

4. D-Ribulose-5-phosphate 3-epimerase, EC 5.1.3.1
   D-Ribulose5-phosphate ⇌ D-Xylulose5-phosphate  (cytosol)
   Genes: QIY00523.1

5. ATP:D-ribose-5-phosphate diphosphotransferase, EC 2.7.6.1
   ATP + ribose-5-phosphate ⇌ AMP + H+ + PRPP  (cytosol)
   Genes: QIY01670.1

6. D-Glucono-1,5-lactone lactonohydrolase, EC 3.1.1.17
   Gluconolactone + H2O → H+ + GLCN  (cytosol)
   Genes: QIY00041.1

7. D-Gluconate:(acceptor) 2-oxidoreductase, EC 1.1.99.3
   FAD + H+ + GLCN ⇌ 2-Dehydro-D-gluconate + FADH2  (cytosol)
   Genes: QIY02210.1 or QIY02209.1 or QIY02211.1

Subsystem: Pentose phosphate pathway